guaiacylglycerol-beta-guaiacyl ether degradation in an organism or community that the file does not name
Subsystem of Generated from BioCyc Pathway/Genome Database (bernardnguyen/RetSynth), a genome-scale metabolic model of an organism or community that the file does not name. It holds 8 reactions and 6 genes.

- (-)-(alphaR,betaR)-guaiacylglycerol-beta-guaiacyl ether + NAD+ => (-)-(betaR)-MPHPV + NADH + H+ in the CCO-CYTOSOL. RXN-10900, encoded by G-11562.
- (-)-(betaR)-MPHPV + glutathione => alpha-glutathionyl-beta-hydroxypropiovanillone II + guaiacol in the CCO-CYTOSOL. RXN-10903, encoded by G-11566.
- alpha-glutathionyl-beta-hydroxypropiovanillone II + glutathione => beta-hydroxypropiovanillone + glutathione disulfide in the CCO-CYTOSOL. RXN-10904, no gene assigned.
- (+)-(alphaR,betaS)-guaiacylglycerol-beta-guaiacyl ether + NAD+ => (+)-(betaS)-MPHPV + NADH + H+ in the CCO-CYTOSOL. RXN-10899, encoded by G-11562.
- (+)-(betaS)-MPHPV + glutathione => alpha-glutathionyl-beta-hydroxypropiovanillone I + guaiacol in the CCO-CYTOSOL. RXN-10902, encoded by G-11565.
- alpha-glutathionyl-beta-hydroxypropiovanillone I + glutathione => beta-hydroxypropiovanillone + glutathione disulfide in the CCO-CYTOSOL. RXN-10904, encoded by G-11567.
- (-)-(alphaS,betaR)-guaiacylglycerol-beta-guaiacyl ether + NAD+ => (-)-(betaR)-MPHPV + NADH + H+ in the CCO-CYTOSOL. RXN-10898, encoded by (G-11564) or (G-11563).
- (+)-(alphaS,betaS)-guaiacylglycerol-beta-guaiacyl ether + NAD+ => (+)-(betaS)-MPHPV + NADH + H+ in the CCO-CYTOSOL. RXN-10901, encoded by (G-11564) or (G-11563).

Genes: G-11562, G-11566, G-11565, G-11564, G-11563, G-11567